Cell Wall/Membrane/Envelope Metabolism in an organism or community that the file does not name
Subsystem of SRR9220692.asm1 (Gibbons-Lab/2021_microbiome_course_data), a genome-scale metabolic model of an organism or community that the file does not name. It holds 3 reactions and 2 genes.
The model file names no subsystems; reactions are grouped by the subsystem or pathway that their identifiers have in BiGG, VMH, KEGG or MetaCyc, so a group may be only a fragment of its pathway.

reaction | equation | compartment | EC | gene rule | PMID
UAGDP_1: UDP-N-acetylglucosamine diphosphorylase | N-Acetyl-D-glucosamine 1-phosphate + UTP + H+ => Diphosphate + UDP-N-acetyl-D-glucosamine | cytosol | - | k141_18_9 | -
UAGCVT_1: UDP-N-acetylglucosamine 1-carboxyvinyltransferase | Phosphoenolpyruvate + UDP-N-acetyl-D-glucosamine => Phosphate + UDP-N-acetyl-3-O-(1-carboxyvinyl)-D-glucosamine | cytosol | - | k141_17_119 | -
UAGPT2_1: UDP-N-acetylglucosamine-N-acetylmuramyl-(pentapeptide)pyrophosphoryl-undecaprenol N-acetylglucosamine transferase | Undecaprenyl-diphospho-N-acetylmuramoyl-L-alanyl-gamma-D-glutamyl-L-lysyl-D-alanyl-D-alanine + UDP-N-acetyl-D-glucosamine <=> Undecaprenyl-diphospho-N-acetylmuramoyl-(N-acetylglucosamine)-L-alanyl-gamma-D-glutamyl-L-lysyl-D-alanyl-D-alanine + UDP + H+ | cytosol | - | - | -

Genes: k141_17_119, k141_18_9